# Cardiolipin Biosynthesis CL(i-12:0/14:0/i-24:0/25:0) (SMP0231262)

Organism: Homo sapiens
Category: Metabolite Pathway / Metabolic

## Summary
Cardiolipin (CL) is an important component of the inner mitochondrial membrane where it constitutes about 20% of the total lipid composition. It is essential for the optimal function of numerous enzymes that are involved in mitochondrial energy metabolism (Wikipedia). Cardiolipin biosynthesis occurs mainly in the mitochondria, but there also exists an alternative synthesis route for CDP-diacylglycerol that takes place in the endoplasmic reticulum. This second route may supplement this pathway. All membrane-localized enzymes are coloured dark green in the image. First, dihydroxyacetone phosphate (or glycerone phosphate) from glycolysis is used by the cytosolic enzyme glycerol-3-phosphate dehydrogenase [NAD(+)] to synthesize sn-glycerol 3-phosphate. Second, the mitochondrial outer membrane enzyme glycerol-3-phosphate acyltransferase esterifies an acyl-group to the sn-1 position of sn-glycerol 3-phosphate to form 1-acyl-sn-glycerol 3-phosphate (lysophosphatidic acid or LPA). Third, the enzyme 1-acyl-sn-glycerol-3-phosphate acyltransferase converts LPA into phosphatidic acid (PA or 1,2-diacyl-sn-glycerol 3-phosphate) by esterifying an acyl-group to the sn-2 position of the glycerol backbone. PA is then transferred to the inner mitochondrial membrane to continue cardiolipin synthesis. Fourth, magnesium-dependent phosphatidate cytidylyltransferase catalyzes the conversion of PA into CDP-diacylglycerol. Fifth, CDP-diacylglycerol--glycerol-3-phosphate 3-phosphatidyltransferase synthesizes phosphatidylglycerophosphate (PGP). Sixth, phosphatidylglycerophosphatase and protein-tyrosine phosphatase dephosphorylates PGP to form phosphatidylglycerol (PG). Last, cardiolipin synthase catalyzes the synthesis of cardiolipin by transferring a phosphatidyl group from a second CDP-diacylglycerol to PG. It requires a divalent metal cation cofactor.

## Proteins
Glycerol-3-phosphate dehydrogenase [NAD(+)], cytoplasmic (GPD1, P21695); 1-Acyl-sn-glycerol-3-phosphate acyltransferase epsilon (AGPAT5, Q9NUQ2); Phosphatidate cytidylyltransferase 2 (CDS2, O95674); CDP-diacylglycerol--glycerol-3-phosphate 3-phosphatidyltransferase, mitochondrial (PGS1, Q32NB8); Phosphatidylglycerophosphatase and protein-tyrosine phosphatase 1 (PTPMT1, Q8WUK0); Cardiolipin synthase (CRLS1, Q9UJA2); Glycerol-3-phosphate acyltransferase

## Genes in the diagram
GPAM

## Metabolites
Coenzyme A; Cytidine monophosphate; Cytidine triphosphate; Dihydroxyacetone phosphate; Glycerol 3-phosphate; Hydrogen Ion; Isododecanoyl-CoA; LysoPA(i-12:0/0:0); NAD; NADH; PG(16:0/16:0); Phosphate; Pyrophosphate; Tetradecanoyl-CoA ; Water

## Reactions among these elements
1. Dihydroxyacetone phosphate + NADH => Glycerol 3-phosphate + NAD; enzyme: Glycerol-3-phosphate dehydrogenase [NAD(+)], cytoplasmic (GPD1)
2. Isododecanoyl-CoA + Glycerol 3-phosphate => Coenzyme A + LysoPA(i-12:0/0:0); enzyme: Glycerol-3-phosphate acyltransferase (GPAM)

## References
PMID 16678169, PMID 21173190, PMID 22409430, PMID 18238778, PMID 24549054, PMID 7772607, PMID 14702039, PMID 17974005